ecModel (SysBioChalmers/EnzymeConstrained_humanModels): Leukotriene metabolism (part 4 of 5)
Organism: Homo sapiens
960 reactions and 115 genes.

606. (reversible) (No3) (HMR_1157_REVNo3)
   0.0095785 prot_O14975 [extracellular] + pmet_HMR_1157_REV [cytosol] → 5-oxo-12(R)-hydroxy-eicosa-(8E,10E,14Z)-trienoyl-CoA [cytosol] + AMP [cytosol] + PPi [cytosol]
   Genes: SLC27A2

607. (reversible) (No4) (HMR_1157_REVNo4)
   0.0095785 prot_P33121 [extracellular] + pmet_HMR_1157_REV [cytosol] → 5-oxo-12(R)-hydroxy-eicosa-(8E,10E,14Z)-trienoyl-CoA [cytosol] + AMP [cytosol] + PPi [cytosol]
   Genes: ACSL1

608. (reversible) (No5) (HMR_1157_REVNo5)
   0.0095785 prot_Q9ULC5 [extracellular] + pmet_HMR_1157_REV [cytosol] → 5-oxo-12(R)-hydroxy-eicosa-(8E,10E,14Z)-trienoyl-CoA [cytosol] + AMP [cytosol] + PPi [cytosol]
   Genes: ACSL5

609. (reversible) (No2) (HMR_1153_REVNo2)
   2.2694e-06 prot_P20815 [extracellular] + pmet_HMR_1153_REV [cytosol] → 6,7-dihydro-5-oxo-LTB4 [cytosol] + H+ [cytosol] + NADPH [cytosol]
   Genes: CYP3A5

610. (reversible) (No3) (HMR_1153_REVNo3)
   6.5669e-06 prot_P05181 [extracellular] + pmet_HMR_1153_REV [cytosol] → 6,7-dihydro-5-oxo-LTB4 [cytosol] + H+ [cytosol] + NADPH [cytosol]
   Genes: CYP2E1

611. (reversible) (No4) (HMR_1153_REVNo4)
   2.2694e-06 prot_P51589 [extracellular] + pmet_HMR_1153_REV [cytosol] → 6,7-dihydro-5-oxo-LTB4 [cytosol] + H+ [cytosol] + NADPH [cytosol]
   Genes: CYP2J2

612. (reversible) (No5) (HMR_1153_REVNo5)
   2.2694e-06 prot_Q16678 [extracellular] + pmet_HMR_1153_REV [cytosol] → 6,7-dihydro-5-oxo-LTB4 [cytosol] + H+ [cytosol] + NADPH [cytosol]
   Genes: CYP1B1

613. (No2) (HMR_1153No2)
   2.1786e-05 prot_P20815 [extracellular] + pmet_HMR_1153 [cytosol] → 6,7-dihydro-LTB4 [cytosol] + NADP+ [cytosol]
   Genes: CYP3A5

614. (No3) (HMR_1153No3)
   1.177e-05 prot_P05181 [extracellular] + pmet_HMR_1153 [cytosol] → 6,7-dihydro-LTB4 [cytosol] + NADP+ [cytosol]
   Genes: CYP2E1

615. (No4) (HMR_1153No4)
   2.1786e-05 prot_P51589 [extracellular] + pmet_HMR_1153 [cytosol] → 6,7-dihydro-LTB4 [cytosol] + NADP+ [cytosol]
   Genes: CYP2J2

616. (No5) (HMR_1153No5)
   2.1786e-05 prot_Q16678 [extracellular] + pmet_HMR_1153 [cytosol] → 6,7-dihydro-LTB4 [cytosol] + NADP+ [cytosol]
   Genes: CYP1B1

617. (No2) (HMR_1149No2)
   2.1786e-05 prot_P20815 [extracellular] + pmet_HMR_1149 [cytosol] → 6,7-dihydro-5-oxo-LTB4 [cytosol] + NADP+ [cytosol]
   Genes: CYP3A5

618. (No3) (HMR_1149No3)
   1.177e-05 prot_P05181 [extracellular] + pmet_HMR_1149 [cytosol] → 6,7-dihydro-5-oxo-LTB4 [cytosol] + NADP+ [cytosol]
   Genes: CYP2E1

619. (No4) (HMR_1149No4)
   2.1786e-05 prot_P51589 [extracellular] + pmet_HMR_1149 [cytosol] → 6,7-dihydro-5-oxo-LTB4 [cytosol] + NADP+ [cytosol]
   Genes: CYP2J2

620. (No5) (HMR_1149No5)
   2.1786e-05 prot_Q16678 [extracellular] + pmet_HMR_1149 [cytosol] → 6,7-dihydro-5-oxo-LTB4 [cytosol] + NADP+ [cytosol]
   Genes: CYP1B1

621. (reversible) (No2) (HMR_1146_REVNo2)
   1.1431e-06 prot_O75828 [extracellular] + pmet_HMR_1146_REV [cytosol] → 5-oxo-6-trans-LTB4 [cytosol] + H+ [cytosol] + NADPH [cytosol]
   Genes: CBR3

622. (No2) (HMR_1146No2)
   1.5518e-06 prot_O75828 [extracellular] + pmet_HMR_1146 [cytosol] → 6-trans-LTB4 [cytosol] + NADP+ [cytosol]
   Genes: CBR3

623. (arm) (arm_HMR_1147)
   5-oxo-6-trans-LTB4 + H+ + NADPH → pmet_HMR_1147  (mitochondria)
   Genes: DHRS4 or CBR3

624. (No1) (HMR_1147No1)
   1.5518e-06 prot_Q9BTZ2 [extracellular] + pmet_HMR_1147 [mitochondria] → 6-trans-LTB4 [mitochondria] + NADP+ [mitochondria]
   Genes: DHRS4

625. (reversible) (arm) (arm_HMR_1147_REV)
   6-trans-LTB4 + NADP+ → pmet_HMR_1147_REV  (mitochondria)
   Genes: DHRS4 or CBR3

626. (reversible) (No1) (HMR_1147_REVNo1)
   1.1431e-06 prot_Q9BTZ2 [extracellular] + pmet_HMR_1147_REV [mitochondria] → 5-oxo-6-trans-LTB4 [mitochondria] + H+ [mitochondria] + NADPH [mitochondria]
   Genes: DHRS4

627. (arm) (arm_HMR_1150)
   5-oxo-6-trans-LTB4 + H+ + NADPH → pmet_HMR_1150  (mitochondria)
   Genes: CYP2D6 or CYP3A5 or CYP2E1 or CYP2J2 or CYP1B1 or CYP3A7-CYP3A51P

628. (No1) (HMR_1150No1)
   2.1786e-05 prot_P10635 [extracellular] + pmet_HMR_1150 [mitochondria] → 6,7-dihydro-5-oxo-LTB4 [mitochondria] + NADP+ [mitochondria]
   Genes: CYP2D6

629. (arm) (arm_HMR_1154)
   6,7-dihydro-5-oxo-LTB4 + H+ + NADPH → pmet_HMR_1154  (mitochondria)
   Genes: CYP2D6 or CYP3A5 or CYP2E1 or CYP2J2 or CYP1B1 or CYP3A7-CYP3A51P

630. (No1) (HMR_1154No1)
   2.1786e-05 prot_P10635 [extracellular] + pmet_HMR_1154 [mitochondria] → 6,7-dihydro-LTB4 [mitochondria] + NADP+ [mitochondria]
   Genes: CYP2D6

631. (reversible) (arm) (arm_HMR_1154_REV)
   6,7-dihydro-LTB4 + NADP+ → pmet_HMR_1154_REV  (mitochondria)
   Genes: CYP2D6 or CYP3A5 or CYP2E1 or CYP2J2 or CYP1B1 or CYP3A7-CYP3A51P

632. (reversible) (No1) (HMR_1154_REVNo1)
   2.2694e-06 prot_P10635 [extracellular] + pmet_HMR_1154_REV [mitochondria] → 6,7-dihydro-5-oxo-LTB4 [mitochondria] + H+ [mitochondria] + NADPH [mitochondria]
   Genes: CYP2D6

633. (reversible) (arm) (arm_HMR_1150_REV)
   6,7-dihydro-5-oxo-LTB4 + NADP+ → pmet_HMR_1150_REV  (mitochondria)
   Genes: CYP2D6 or CYP3A5 or CYP2E1 or CYP2J2 or CYP1B1 or CYP3A7-CYP3A51P

634. (reversible) (No1) (HMR_1150_REVNo1)
   2.2694e-06 prot_P10635 [extracellular] + pmet_HMR_1150_REV [mitochondria] → 5-oxo-6-trans-LTB4 [mitochondria] + H+ [mitochondria] + NADPH [mitochondria]
   Genes: CYP2D6

635. (reversible) (No2) (HMR_1150_REVNo2)
   2.2694e-06 prot_P20815 [extracellular] + pmet_HMR_1150_REV [mitochondria] → 5-oxo-6-trans-LTB4 [mitochondria] + H+ [mitochondria] + NADPH [mitochondria]
   Genes: CYP3A5

636. (reversible) (No3) (HMR_1150_REVNo3)
   6.5669e-06 prot_P05181 [extracellular] + pmet_HMR_1150_REV [mitochondria] → 5-oxo-6-trans-LTB4 [mitochondria] + H+ [mitochondria] + NADPH [mitochondria]
   Genes: CYP2E1

637. (reversible) (No4) (HMR_1150_REVNo4)
   2.2694e-06 prot_P51589 [extracellular] + pmet_HMR_1150_REV [mitochondria] → 5-oxo-6-trans-LTB4 [mitochondria] + H+ [mitochondria] + NADPH [mitochondria]
   Genes: CYP2J2

638. (reversible) (No5) (HMR_1150_REVNo5)
   2.2694e-06 prot_Q16678 [extracellular] + pmet_HMR_1150_REV [mitochondria] → 5-oxo-6-trans-LTB4 [mitochondria] + H+ [mitochondria] + NADPH [mitochondria]
   Genes: CYP1B1

639. (reversible) (arm) (arm_HMR_1158_REV)
   6,7-dihydro-5-oxo-LTB4 + ATP + CoA → pmet_HMR_1158_REV  (mitochondria)
   Genes: ACSL4 or ACSL3 or SLC27A2 or ACSL1 or ACSL5

640. (reversible) (No1) (HMR_1158_REVNo1)
   0.0095785 prot_O60488 [extracellular] + pmet_HMR_1158_REV [mitochondria] → 5-oxo-12(R)-hydroxy-eicosa-(8E,10E,14Z)-trienoyl-CoA [mitochondria] + AMP [mitochondria] + PPi [mitochondria]
   Genes: ACSL4

641. (arm) (arm_HMR_1158)
   5-oxo-12(R)-hydroxy-eicosa-(8E,10E,14Z)-trienoyl-CoA + AMP + PPi → pmet_HMR_1158  (mitochondria)
   Genes: ACSL4 or ACSL3 or SLC27A2 or ACSL1 or ACSL5

642. (No1) (HMR_1158No1)
   0.00023148 prot_O60488 [extracellular] + pmet_HMR_1158 [mitochondria] → 6,7-dihydro-5-oxo-LTB4 [mitochondria] + ATP [mitochondria] + CoA [mitochondria]
   Genes: ACSL4

643. (No2) (HMR_1158No2)
   0.00023148 prot_O95573 [extracellular] + pmet_HMR_1158 [mitochondria] → 6,7-dihydro-5-oxo-LTB4 [mitochondria] + ATP [mitochondria] + CoA [mitochondria]
   Genes: ACSL3

644. (No3) (HMR_1158No3)
   0.00023148 prot_O14975 [extracellular] + pmet_HMR_1158 [mitochondria] → 6,7-dihydro-5-oxo-LTB4 [mitochondria] + ATP [mitochondria] + CoA [mitochondria]
   Genes: SLC27A2

645. (No4) (HMR_1158No4)
   0.00023148 prot_P33121 [extracellular] + pmet_HMR_1158 [mitochondria] → 6,7-dihydro-5-oxo-LTB4 [mitochondria] + ATP [mitochondria] + CoA [mitochondria]
   Genes: ACSL1

646. (No5) (HMR_1158No5)
   0.00023148 prot_Q9ULC5 [extracellular] + pmet_HMR_1158 [mitochondria] → 6,7-dihydro-5-oxo-LTB4 [mitochondria] + ATP [mitochondria] + CoA [mitochondria]
   Genes: ACSL5

647. (arm) (arm_HMR_1161)
   5-oxo-12(R)-hydroxy-eicosa-(8E,10E,14Z)-trienoyl-CoA + O2 → pmet_HMR_1161  (mitochondria)
   Genes: ACOX3 or ACOX1

648. (No1) (HMR_1161No1)
   12.8601 prot_O15254 [extracellular] + pmet_HMR_1161 [mitochondria] → 5-oxo-12(R)-hydroxy-eicosa-(2E,8E,10E,14Z)-tetraenoyl-CoA [mitochondria] + H2O2 [mitochondria]
   Genes: ACOX3

649. (No1) (HMR_1163No1)
   5-oxo-12(R)-hydroxy-eicosa-(2E,8E,10E,14Z)-tetraenoyl-CoA [mitochondria] + H2O [mitochondria] + 4.9017e-08 prot_P30084 [extracellular] + 4.9017e-08 prot_P40939 [extracellular] + 4.9017e-08 prot_Q08426 [extracellular] → 3(S),12(R)-dihydroxy-5-oxo-eicosa-(8E,10E,14Z)-trienoyl-CoA [mitochondria]
   Genes: HADHA and EHHADH and ECHS1

650. (No1) (HMR_1165No1)
   3(S),12(R)-dihydroxy-5-oxo-eicosa-(8E,10E,14Z)-trienoyl-CoA [mitochondria] + NAD+ [mitochondria] + 1.5288e-07 prot_P40939 [extracellular] + 1.5288e-07 prot_Q16836 [extracellular] + 1.5288e-07 prot_Q99714 [extracellular] → 3,5-dioxo-12(R)-hydroxy-eicosa-(8E,10E,14Z)-trienoyl-CoA [mitochondria] + H+ [mitochondria] + NADH [mitochondria]
   Genes: HSD17B10 and HADHA and HADH

651. (No1) (HMR_1167No1)
   3,5-dioxo-12(R)-hydroxy-eicosa-(8E,10E,14Z)-trienoyl-CoA [mitochondria] + CoA [mitochondria] + 1.8769e-05 prot_P40939 [extracellular] + 1.8769e-05 prot_P42765 [extracellular] + 1.8769e-05 prot_P55084 [extracellular] → 3-oxo-10(R)-hydroxy-octadeca-(6E,8E,12Z)-trienoyl-CoA [mitochondria] + acetyl-CoA [mitochondria]
   Genes: HADHA and HADHB and ACAA2

652. (arm) (arm_HMR_1170)
   3-oxo-10(R)-hydroxy-octadeca-(6E,8E,12Z)-trienoyl-CoA + H2O → pmet_HMR_1170  (mitochondria)
   Genes: ACOT7 or ACOT2 or ACOT1

653. (No1) (HMR_1170No1)
   8.4175e-07 prot_O00154 [extracellular] + pmet_HMR_1170 [mitochondria] → 3-oxo-10(R)-hydroxy-octadeca-(6E,8E,12Z)-trienoate [mitochondria] + CoA [mitochondria] + H+ [mitochondria]
   Genes: ACOT7

654. (No2) (HMR_1170No2)
   8.4175e-07 prot_P49753 [extracellular] + pmet_HMR_1170 [mitochondria] → 3-oxo-10(R)-hydroxy-octadeca-(6E,8E,12Z)-trienoate [mitochondria] + CoA [mitochondria] + H+ [mitochondria]
   Genes: ACOT2

655. (No3) (HMR_1170No3)
   8.4175e-07 prot_Q86TX2 [extracellular] + pmet_HMR_1170 [mitochondria] → 3-oxo-10(R)-hydroxy-octadeca-(6E,8E,12Z)-trienoate [mitochondria] + CoA [mitochondria] + H+ [mitochondria]
   Genes: ACOT1

656. (No2) (HMR_1161No2)
   12.8601 prot_Q15067 [extracellular] + pmet_HMR_1161 [mitochondria] → 5-oxo-12(R)-hydroxy-eicosa-(2E,8E,10E,14Z)-tetraenoyl-CoA [mitochondria] + H2O2 [mitochondria]
   Genes: ACOX1

657. (reversible) (No2) (HMR_1158_REVNo2)
   0.0095785 prot_O95573 [extracellular] + pmet_HMR_1158_REV [mitochondria] → 5-oxo-12(R)-hydroxy-eicosa-(8E,10E,14Z)-trienoyl-CoA [mitochondria] + AMP [mitochondria] + PPi [mitochondria]
   Genes: ACSL3

658. (reversible) (No3) (HMR_1158_REVNo3)
   0.0095785 prot_O14975 [extracellular] + pmet_HMR_1158_REV [mitochondria] → 5-oxo-12(R)-hydroxy-eicosa-(8E,10E,14Z)-trienoyl-CoA [mitochondria] + AMP [mitochondria] + PPi [mitochondria]
   Genes: SLC27A2

659. (reversible) (No4) (HMR_1158_REVNo4)
   0.0095785 prot_P33121 [extracellular] + pmet_HMR_1158_REV [mitochondria] → 5-oxo-12(R)-hydroxy-eicosa-(8E,10E,14Z)-trienoyl-CoA [mitochondria] + AMP [mitochondria] + PPi [mitochondria]
   Genes: ACSL1

660. (reversible) (No5) (HMR_1158_REVNo5)
   0.0095785 prot_Q9ULC5 [extracellular] + pmet_HMR_1158_REV [mitochondria] → 5-oxo-12(R)-hydroxy-eicosa-(8E,10E,14Z)-trienoyl-CoA [mitochondria] + AMP [mitochondria] + PPi [mitochondria]
   Genes: ACSL5

661. (reversible) (No2) (HMR_1154_REVNo2)
   2.2694e-06 prot_P20815 [extracellular] + pmet_HMR_1154_REV [mitochondria] → 6,7-dihydro-5-oxo-LTB4 [mitochondria] + H+ [mitochondria] + NADPH [mitochondria]
   Genes: CYP3A5

662. (reversible) (No3) (HMR_1154_REVNo3)
   6.5669e-06 prot_P05181 [extracellular] + pmet_HMR_1154_REV [mitochondria] → 6,7-dihydro-5-oxo-LTB4 [mitochondria] + H+ [mitochondria] + NADPH [mitochondria]
   Genes: CYP2E1

663. (reversible) (No4) (HMR_1154_REVNo4)
   2.2694e-06 prot_P51589 [extracellular] + pmet_HMR_1154_REV [mitochondria] → 6,7-dihydro-5-oxo-LTB4 [mitochondria] + H+ [mitochondria] + NADPH [mitochondria]
   Genes: CYP2J2

664. (reversible) (No5) (HMR_1154_REVNo5)
   2.2694e-06 prot_Q16678 [extracellular] + pmet_HMR_1154_REV [mitochondria] → 6,7-dihydro-5-oxo-LTB4 [mitochondria] + H+ [mitochondria] + NADPH [mitochondria]
   Genes: CYP1B1

665. (No2) (HMR_1154No2)
   2.1786e-05 prot_P20815 [extracellular] + pmet_HMR_1154 [mitochondria] → 6,7-dihydro-LTB4 [mitochondria] + NADP+ [mitochondria]
   Genes: CYP3A5

666. (No3) (HMR_1154No3)
   1.177e-05 prot_P05181 [extracellular] + pmet_HMR_1154 [mitochondria] → 6,7-dihydro-LTB4 [mitochondria] + NADP+ [mitochondria]
   Genes: CYP2E1

667. (No4) (HMR_1154No4)
   2.1786e-05 prot_P51589 [extracellular] + pmet_HMR_1154 [mitochondria] → 6,7-dihydro-LTB4 [mitochondria] + NADP+ [mitochondria]
   Genes: CYP2J2

668. (No5) (HMR_1154No5)
   2.1786e-05 prot_Q16678 [extracellular] + pmet_HMR_1154 [mitochondria] → 6,7-dihydro-LTB4 [mitochondria] + NADP+ [mitochondria]
   Genes: CYP1B1

669. (No2) (HMR_1150No2)
   2.1786e-05 prot_P20815 [extracellular] + pmet_HMR_1150 [mitochondria] → 6,7-dihydro-5-oxo-LTB4 [mitochondria] + NADP+ [mitochondria]
   Genes: CYP3A5

670. (No3) (HMR_1150No3)
   1.177e-05 prot_P05181 [extracellular] + pmet_HMR_1150 [mitochondria] → 6,7-dihydro-5-oxo-LTB4 [mitochondria] + NADP+ [mitochondria]
   Genes: CYP2E1

671. (No4) (HMR_1150No4)
   2.1786e-05 prot_P51589 [extracellular] + pmet_HMR_1150 [mitochondria] → 6,7-dihydro-5-oxo-LTB4 [mitochondria] + NADP+ [mitochondria]
   Genes: CYP2J2

672. (No5) (HMR_1150No5)
   2.1786e-05 prot_Q16678 [extracellular] + pmet_HMR_1150 [mitochondria] → 6,7-dihydro-5-oxo-LTB4 [mitochondria] + NADP+ [mitochondria]
   Genes: CYP1B1

673. (reversible) (No2) (HMR_1147_REVNo2)
   1.1431e-06 prot_O75828 [extracellular] + pmet_HMR_1147_REV [mitochondria] → 5-oxo-6-trans-LTB4 [mitochondria] + H+ [mitochondria] + NADPH [mitochondria]
   Genes: CBR3

674. (No2) (HMR_1147No2)
   1.5518e-06 prot_O75828 [extracellular] + pmet_HMR_1147 [mitochondria] → 6-trans-LTB4 [mitochondria] + NADP+ [mitochondria]
   Genes: CBR3

675. (arm) (arm_HMR_1148)
   5-oxo-6-trans-LTB4 + H+ + NADPH → pmet_HMR_1148  (peroxisome)
   Genes: DHRS4 or CBR3

676. (No1) (HMR_1148No1)
   1.5518e-06 prot_Q9BTZ2 [extracellular] + pmet_HMR_1148 [peroxisome] → 6-trans-LTB4 [peroxisome] + NADP+ [peroxisome]
   Genes: DHRS4

677. (reversible) (arm) (arm_HMR_1148_REV)
   6-trans-LTB4 + NADP+ → pmet_HMR_1148_REV  (peroxisome)
   Genes: DHRS4 or CBR3

678. (reversible) (No1) (HMR_1148_REVNo1)
   1.1431e-06 prot_Q9BTZ2 [extracellular] + pmet_HMR_1148_REV [peroxisome] → 5-oxo-6-trans-LTB4 [peroxisome] + H+ [peroxisome] + NADPH [peroxisome]
   Genes: DHRS4

679. (arm) (arm_HMR_1152)
   5-oxo-6-trans-LTB4 + H+ + NADPH → pmet_HMR_1152  (peroxisome)
   Genes: CYP2D6 or CYP3A5 or CYP2E1 or CYP2J2 or CYP1B1 or CYP3A7-CYP3A51P

680. (No1) (HMR_1152No1)
   2.1786e-05 prot_P10635 [extracellular] + pmet_HMR_1152 [peroxisome] → 6,7-dihydro-5-oxo-LTB4 [peroxisome] + NADP+ [peroxisome]
   Genes: CYP2D6

681. (arm) (arm_HMR_1156)
   6,7-dihydro-5-oxo-LTB4 + H+ + NADPH → pmet_HMR_1156  (peroxisome)
   Genes: CYP2D6 or CYP3A5 or CYP2E1 or CYP2J2 or CYP1B1 or CYP3A7-CYP3A51P

682. (No1) (HMR_1156No1)
   2.1786e-05 prot_P10635 [extracellular] + pmet_HMR_1156 [peroxisome] → 6,7-dihydro-LTB4 [peroxisome] + NADP+ [peroxisome]
   Genes: CYP2D6

683. (reversible) (arm) (arm_HMR_1156_REV)
   6,7-dihydro-LTB4 + NADP+ → pmet_HMR_1156_REV  (peroxisome)
   Genes: CYP2D6 or CYP3A5 or CYP2E1 or CYP2J2 or CYP1B1 or CYP3A7-CYP3A51P

684. (reversible) (No1) (HMR_1156_REVNo1)
   2.2694e-06 prot_P10635 [extracellular] + pmet_HMR_1156_REV [peroxisome] → 6,7-dihydro-5-oxo-LTB4 [peroxisome] + H+ [peroxisome] + NADPH [peroxisome]
   Genes: CYP2D6

685. (reversible) (arm) (arm_HMR_1152_REV)
   6,7-dihydro-5-oxo-LTB4 + NADP+ → pmet_HMR_1152_REV  (peroxisome)
   Genes: CYP2D6 or CYP3A5 or CYP2E1 or CYP2J2 or CYP1B1 or CYP3A7-CYP3A51P

686. (reversible) (No1) (HMR_1152_REVNo1)
   2.2694e-06 prot_P10635 [extracellular] + pmet_HMR_1152_REV [peroxisome] → 5-oxo-6-trans-LTB4 [peroxisome] + H+ [peroxisome] + NADPH [peroxisome]
   Genes: CYP2D6

687. (reversible) (No2) (HMR_1152_REVNo2)
   2.2694e-06 prot_P20815 [extracellular] + pmet_HMR_1152_REV [peroxisome] → 5-oxo-6-trans-LTB4 [peroxisome] + H+ [peroxisome] + NADPH [peroxisome]
   Genes: CYP3A5

688. (reversible) (No3) (HMR_1152_REVNo3)
   6.5669e-06 prot_P05181 [extracellular] + pmet_HMR_1152_REV [peroxisome] → 5-oxo-6-trans-LTB4 [peroxisome] + H+ [peroxisome] + NADPH [peroxisome]
   Genes: CYP2E1

689. (reversible) (No4) (HMR_1152_REVNo4)
   2.2694e-06 prot_P51589 [extracellular] + pmet_HMR_1152_REV [peroxisome] → 5-oxo-6-trans-LTB4 [peroxisome] + H+ [peroxisome] + NADPH [peroxisome]
   Genes: CYP2J2

690. (reversible) (No5) (HMR_1152_REVNo5)
   2.2694e-06 prot_Q16678 [extracellular] + pmet_HMR_1152_REV [peroxisome] → 5-oxo-6-trans-LTB4 [peroxisome] + H+ [peroxisome] + NADPH [peroxisome]
   Genes: CYP1B1

691. (reversible) (arm) (arm_HMR_1160_REV)
   6,7-dihydro-5-oxo-LTB4 + ATP + CoA → pmet_HMR_1160_REV  (peroxisome)
   Genes: ACSL4 or ACSL3 or SLC27A2 or ACSL1 or ACSL5

692. (reversible) (No1) (HMR_1160_REVNo1)
   0.0095785 prot_O60488 [extracellular] + pmet_HMR_1160_REV [peroxisome] → 5-oxo-12(R)-hydroxy-eicosa-(8E,10E,14Z)-trienoyl-CoA [peroxisome] + AMP [peroxisome] + PPi [peroxisome]
   Genes: ACSL4

693. (arm) (arm_HMR_1160)
   5-oxo-12(R)-hydroxy-eicosa-(8E,10E,14Z)-trienoyl-CoA + AMP + PPi → pmet_HMR_1160  (peroxisome)
   Genes: ACSL4 or ACSL3 or SLC27A2 or ACSL1 or ACSL5

694. (No1) (HMR_1160No1)
   0.00023148 prot_O60488 [extracellular] + pmet_HMR_1160 [peroxisome] → 6,7-dihydro-5-oxo-LTB4 [peroxisome] + ATP [peroxisome] + CoA [peroxisome]
   Genes: ACSL4

695. (No2) (HMR_1160No2)
   0.00023148 prot_O95573 [extracellular] + pmet_HMR_1160 [peroxisome] → 6,7-dihydro-5-oxo-LTB4 [peroxisome] + ATP [peroxisome] + CoA [peroxisome]
   Genes: ACSL3

696. (No3) (HMR_1160No3)
   0.00023148 prot_O14975 [extracellular] + pmet_HMR_1160 [peroxisome] → 6,7-dihydro-5-oxo-LTB4 [peroxisome] + ATP [peroxisome] + CoA [peroxisome]
   Genes: SLC27A2

697. (No4) (HMR_1160No4)
   0.00023148 prot_P33121 [extracellular] + pmet_HMR_1160 [peroxisome] → 6,7-dihydro-5-oxo-LTB4 [peroxisome] + ATP [peroxisome] + CoA [peroxisome]
   Genes: ACSL1

698. (No5) (HMR_1160No5)
   0.00023148 prot_Q9ULC5 [extracellular] + pmet_HMR_1160 [peroxisome] → 6,7-dihydro-5-oxo-LTB4 [peroxisome] + ATP [peroxisome] + CoA [peroxisome]
   Genes: ACSL5

699. (arm) (arm_HMR_1162)
   5-oxo-12(R)-hydroxy-eicosa-(8E,10E,14Z)-trienoyl-CoA + O2 → pmet_HMR_1162  (peroxisome)
   Genes: ACOX3 or ACOX1

700. (No1) (HMR_1162No1)
   12.8601 prot_O15254 [extracellular] + pmet_HMR_1162 [peroxisome] → 5-oxo-12(R)-hydroxy-eicosa-(2E,8E,10E,14Z)-tetraenoyl-CoA [peroxisome] + H2O2 [peroxisome]
   Genes: ACOX3

701. (No1) (HMR_1164No1)
   5-oxo-12(R)-hydroxy-eicosa-(2E,8E,10E,14Z)-tetraenoyl-CoA [peroxisome] + H2O [peroxisome] + 1.5288e-07 prot_P40939 [extracellular] + 1.5288e-07 prot_Q08426 [extracellular] + 1.5288e-07 prot_O75521 [extracellular] + 1.5288e-07 prot_P42126 [extracellular] → 3(S),12(R)-dihydroxy-5-oxo-eicosa-(8E,10E,14Z)-trienoyl-CoA [peroxisome]
   Genes: HADHA and EHHADH and ECI1 and ECI2

702. (No1) (HMR_1166No1)
   3(S),12(R)-dihydroxy-5-oxo-eicosa-(8E,10E,14Z)-trienoyl-CoA [peroxisome] + NAD+ [peroxisome] + 1.5288e-07 prot_Q08426 [extracellular] + 1.5288e-07 prot_P09110 [extracellular] + 1.5288e-07 prot_P51659 [extracellular] → 3,5-dioxo-12(R)-hydroxy-eicosa-(8E,10E,14Z)-trienoyl-CoA [peroxisome] + H+ [peroxisome] + NADH [peroxisome]
   Genes: ACAA1 and EHHADH and HSD17B4

703. (No1) (HMR_1168No1)
   3,5-dioxo-12(R)-hydroxy-eicosa-(8E,10E,14Z)-trienoyl-CoA [peroxisome] + CoA [peroxisome] + 1.8769e-05 prot_P09110 [extracellular] + 1.8769e-05 prot_Q9ULV0 [extracellular] → 3-oxo-10(R)-hydroxy-octadeca-(6E,8E,12Z)-trienoyl-CoA [peroxisome] + acetyl-CoA [peroxisome]
   Genes: ACAA1 and MYO5B

704. (arm) (arm_HMR_1171)
   3-oxo-10(R)-hydroxy-octadeca-(6E,8E,12Z)-trienoyl-CoA + H2O → pmet_HMR_1171  (peroxisome)
   Genes: ACOT7 or ACOT2 or ACOT1

705. (No1) (HMR_1171No1)
   8.4175e-07 prot_O00154 [extracellular] + pmet_HMR_1171 [peroxisome] → 3-oxo-10(R)-hydroxy-octadeca-(6E,8E,12Z)-trienoate [peroxisome] + CoA [peroxisome] + H+ [peroxisome]
   Genes: ACOT7

706. (No2) (HMR_1171No2)
   8.4175e-07 prot_P49753 [extracellular] + pmet_HMR_1171 [peroxisome] → 3-oxo-10(R)-hydroxy-octadeca-(6E,8E,12Z)-trienoate [peroxisome] + CoA [peroxisome] + H+ [peroxisome]
   Genes: ACOT2

707. (No3) (HMR_1171No3)
   8.4175e-07 prot_Q86TX2 [extracellular] + pmet_HMR_1171 [peroxisome] → 3-oxo-10(R)-hydroxy-octadeca-(6E,8E,12Z)-trienoate [peroxisome] + CoA [peroxisome] + H+ [peroxisome]
   Genes: ACOT1

708. (No2) (HMR_1162No2)
   12.8601 prot_Q15067 [extracellular] + pmet_HMR_1162 [peroxisome] → 5-oxo-12(R)-hydroxy-eicosa-(2E,8E,10E,14Z)-tetraenoyl-CoA [peroxisome] + H2O2 [peroxisome]
   Genes: ACOX1

709. (reversible) (No2) (HMR_1160_REVNo2)
   0.0095785 prot_O95573 [extracellular] + pmet_HMR_1160_REV [peroxisome] → 5-oxo-12(R)-hydroxy-eicosa-(8E,10E,14Z)-trienoyl-CoA [peroxisome] + AMP [peroxisome] + PPi [peroxisome]
   Genes: ACSL3

710. (reversible) (No3) (HMR_1160_REVNo3)
   0.0095785 prot_O14975 [extracellular] + pmet_HMR_1160_REV [peroxisome] → 5-oxo-12(R)-hydroxy-eicosa-(8E,10E,14Z)-trienoyl-CoA [peroxisome] + AMP [peroxisome] + PPi [peroxisome]
   Genes: SLC27A2

711. (reversible) (No4) (HMR_1160_REVNo4)
   0.0095785 prot_P33121 [extracellular] + pmet_HMR_1160_REV [peroxisome] → 5-oxo-12(R)-hydroxy-eicosa-(8E,10E,14Z)-trienoyl-CoA [peroxisome] + AMP [peroxisome] + PPi [peroxisome]
   Genes: ACSL1

712. (reversible) (No5) (HMR_1160_REVNo5)
   0.0095785 prot_Q9ULC5 [extracellular] + pmet_HMR_1160_REV [peroxisome] → 5-oxo-12(R)-hydroxy-eicosa-(8E,10E,14Z)-trienoyl-CoA [peroxisome] + AMP [peroxisome] + PPi [peroxisome]
   Genes: ACSL5

713. (reversible) (No2) (HMR_1156_REVNo2)
   2.2694e-06 prot_P20815 [extracellular] + pmet_HMR_1156_REV [peroxisome] → 6,7-dihydro-5-oxo-LTB4 [peroxisome] + H+ [peroxisome] + NADPH [peroxisome]
   Genes: CYP3A5

714. (reversible) (No3) (HMR_1156_REVNo3)
   6.5669e-06 prot_P05181 [extracellular] + pmet_HMR_1156_REV [peroxisome] → 6,7-dihydro-5-oxo-LTB4 [peroxisome] + H+ [peroxisome] + NADPH [peroxisome]
   Genes: CYP2E1

715. (reversible) (No4) (HMR_1156_REVNo4)
   2.2694e-06 prot_P51589 [extracellular] + pmet_HMR_1156_REV [peroxisome] → 6,7-dihydro-5-oxo-LTB4 [peroxisome] + H+ [peroxisome] + NADPH [peroxisome]
   Genes: CYP2J2

716. (reversible) (No5) (HMR_1156_REVNo5)
   2.2694e-06 prot_Q16678 [extracellular] + pmet_HMR_1156_REV [peroxisome] → 6,7-dihydro-5-oxo-LTB4 [peroxisome] + H+ [peroxisome] + NADPH [peroxisome]
   Genes: CYP1B1

717. (No2) (HMR_1156No2)
   2.1786e-05 prot_P20815 [extracellular] + pmet_HMR_1156 [peroxisome] → 6,7-dihydro-LTB4 [peroxisome] + NADP+ [peroxisome]
   Genes: CYP3A5

718. (No3) (HMR_1156No3)
   1.177e-05 prot_P05181 [extracellular] + pmet_HMR_1156 [peroxisome] → 6,7-dihydro-LTB4 [peroxisome] + NADP+ [peroxisome]
   Genes: CYP2E1

719. (No4) (HMR_1156No4)
   2.1786e-05 prot_P51589 [extracellular] + pmet_HMR_1156 [peroxisome] → 6,7-dihydro-LTB4 [peroxisome] + NADP+ [peroxisome]
   Genes: CYP2J2

720. (No5) (HMR_1156No5)
   2.1786e-05 prot_Q16678 [extracellular] + pmet_HMR_1156 [peroxisome] → 6,7-dihydro-LTB4 [peroxisome] + NADP+ [peroxisome]
   Genes: CYP1B1

721. (No2) (HMR_1152No2)
   2.1786e-05 prot_P20815 [extracellular] + pmet_HMR_1152 [peroxisome] → 6,7-dihydro-5-oxo-LTB4 [peroxisome] + NADP+ [peroxisome]
   Genes: CYP3A5

722. (No3) (HMR_1152No3)
   1.177e-05 prot_P05181 [extracellular] + pmet_HMR_1152 [peroxisome] → 6,7-dihydro-5-oxo-LTB4 [peroxisome] + NADP+ [peroxisome]
   Genes: CYP2E1

723. (No4) (HMR_1152No4)
   2.1786e-05 prot_P51589 [extracellular] + pmet_HMR_1152 [peroxisome] → 6,7-dihydro-5-oxo-LTB4 [peroxisome] + NADP+ [peroxisome]
   Genes: CYP2J2

724. (No5) (HMR_1152No5)
   2.1786e-05 prot_Q16678 [extracellular] + pmet_HMR_1152 [peroxisome] → 6,7-dihydro-5-oxo-LTB4 [peroxisome] + NADP+ [peroxisome]
   Genes: CYP1B1

725. (reversible) (No2) (HMR_1148_REVNo2)
   1.1431e-06 prot_O75828 [extracellular] + pmet_HMR_1148_REV [peroxisome] → 5-oxo-6-trans-LTB4 [peroxisome] + H+ [peroxisome] + NADPH [peroxisome]
   Genes: CBR3

726. (No2) (HMR_1148No2)
   1.5518e-06 prot_O75828 [extracellular] + pmet_HMR_1148 [peroxisome] → 6-trans-LTB4 [peroxisome] + NADP+ [peroxisome]
   Genes: CBR3

727. (arm) (arm_HMR_1151)
   5-oxo-6-trans-LTB4 + H+ + NADPH → pmet_HMR_1151  (endoplasmic reticulum)
   Genes: CYP2D6 or CYP3A5 or CYP2E1 or CYP2J2 or CYP1B1 or CYP3A7-CYP3A51P

728. (No1) (HMR_1151No1)
   2.1786e-05 prot_P10635 [extracellular] + pmet_HMR_1151 [endoplasmic reticulum] → 6,7-dihydro-5-oxo-LTB4 [endoplasmic reticulum] + NADP+ [endoplasmic reticulum]
   Genes: CYP2D6

729. (arm) (arm_HMR_1155)
   6,7-dihydro-5-oxo-LTB4 + H+ + NADPH → pmet_HMR_1155  (endoplasmic reticulum)
   Genes: CYP2D6 or CYP3A5 or CYP2E1 or CYP2J2 or CYP1B1 or CYP3A7-CYP3A51P

730. (No1) (HMR_1155No1)
   2.1786e-05 prot_P10635 [extracellular] + pmet_HMR_1155 [endoplasmic reticulum] → 6,7-dihydro-LTB4 [endoplasmic reticulum] + NADP+ [endoplasmic reticulum]
   Genes: CYP2D6

731. (reversible) (arm) (arm_HMR_1155_REV)
   6,7-dihydro-LTB4 + NADP+ → pmet_HMR_1155_REV  (endoplasmic reticulum)
   Genes: CYP2D6 or CYP3A5 or CYP2E1 or CYP2J2 or CYP1B1 or CYP3A7-CYP3A51P

732. (reversible) (No1) (HMR_1155_REVNo1)
   2.2694e-06 prot_P10635 [extracellular] + pmet_HMR_1155_REV [endoplasmic reticulum] → 6,7-dihydro-5-oxo-LTB4 [endoplasmic reticulum] + H+ [endoplasmic reticulum] + NADPH [endoplasmic reticulum]
   Genes: CYP2D6

733. (reversible) (arm) (arm_HMR_1151_REV)
   6,7-dihydro-5-oxo-LTB4 + NADP+ → pmet_HMR_1151_REV  (endoplasmic reticulum)
   Genes: CYP2D6 or CYP3A5 or CYP2E1 or CYP2J2 or CYP1B1 or CYP3A7-CYP3A51P

734. (reversible) (No1) (HMR_1151_REVNo1)
   2.2694e-06 prot_P10635 [extracellular] + pmet_HMR_1151_REV [endoplasmic reticulum] → 5-oxo-6-trans-LTB4 [endoplasmic reticulum] + H+ [endoplasmic reticulum] + NADPH [endoplasmic reticulum]
   Genes: CYP2D6

735. (reversible) (No2) (HMR_1151_REVNo2)
   2.2694e-06 prot_P20815 [extracellular] + pmet_HMR_1151_REV [endoplasmic reticulum] → 5-oxo-6-trans-LTB4 [endoplasmic reticulum] + H+ [endoplasmic reticulum] + NADPH [endoplasmic reticulum]
   Genes: CYP3A5

736. (reversible) (No3) (HMR_1151_REVNo3)
   6.5669e-06 prot_P05181 [extracellular] + pmet_HMR_1151_REV [endoplasmic reticulum] → 5-oxo-6-trans-LTB4 [endoplasmic reticulum] + H+ [endoplasmic reticulum] + NADPH [endoplasmic reticulum]
   Genes: CYP2E1

737. (reversible) (No4) (HMR_1151_REVNo4)
   2.2694e-06 prot_P51589 [extracellular] + pmet_HMR_1151_REV [endoplasmic reticulum] → 5-oxo-6-trans-LTB4 [endoplasmic reticulum] + H+ [endoplasmic reticulum] + NADPH [endoplasmic reticulum]
   Genes: CYP2J2

738. (reversible) (No5) (HMR_1151_REVNo5)
   2.2694e-06 prot_Q16678 [extracellular] + pmet_HMR_1151_REV [endoplasmic reticulum] → 5-oxo-6-trans-LTB4 [endoplasmic reticulum] + H+ [endoplasmic reticulum] + NADPH [endoplasmic reticulum]
   Genes: CYP1B1

739. (reversible) (arm) (arm_HMR_1159_REV)
   6,7-dihydro-5-oxo-LTB4 + ATP + CoA → pmet_HMR_1159_REV  (endoplasmic reticulum)
   Genes: ACSL4 or ACSL3 or SLC27A2 or ACSL1 or ACSL5

740. (reversible) (No1) (HMR_1159_REVNo1)
   0.0095785 prot_O60488 [extracellular] + pmet_HMR_1159_REV [endoplasmic reticulum] → 5-oxo-12(R)-hydroxy-eicosa-(8E,10E,14Z)-trienoyl-CoA [endoplasmic reticulum] + AMP [endoplasmic reticulum] + PPi [endoplasmic reticulum]
   Genes: ACSL4

741. (arm) (arm_HMR_1159)
   5-oxo-12(R)-hydroxy-eicosa-(8E,10E,14Z)-trienoyl-CoA + AMP + PPi → pmet_HMR_1159  (endoplasmic reticulum)
   Genes: ACSL4 or ACSL3 or SLC27A2 or ACSL1 or ACSL5

742. (No1) (HMR_1159No1)
   0.00023148 prot_O60488 [extracellular] + pmet_HMR_1159 [endoplasmic reticulum] → 6,7-dihydro-5-oxo-LTB4 [endoplasmic reticulum] + ATP [endoplasmic reticulum] + CoA [endoplasmic reticulum]
   Genes: ACSL4

743. (No2) (HMR_1159No2)
   0.00023148 prot_O95573 [extracellular] + pmet_HMR_1159 [endoplasmic reticulum] → 6,7-dihydro-5-oxo-LTB4 [endoplasmic reticulum] + ATP [endoplasmic reticulum] + CoA [endoplasmic reticulum]
   Genes: ACSL3

744. (No3) (HMR_1159No3)
   0.00023148 prot_O14975 [extracellular] + pmet_HMR_1159 [endoplasmic reticulum] → 6,7-dihydro-5-oxo-LTB4 [endoplasmic reticulum] + ATP [endoplasmic reticulum] + CoA [endoplasmic reticulum]
   Genes: SLC27A2

745. (No4) (HMR_1159No4)
   0.00023148 prot_P33121 [extracellular] + pmet_HMR_1159 [endoplasmic reticulum] → 6,7-dihydro-5-oxo-LTB4 [endoplasmic reticulum] + ATP [endoplasmic reticulum] + CoA [endoplasmic reticulum]
   Genes: ACSL1

746. (No5) (HMR_1159No5)
   0.00023148 prot_Q9ULC5 [extracellular] + pmet_HMR_1159 [endoplasmic reticulum] → 6,7-dihydro-5-oxo-LTB4 [endoplasmic reticulum] + ATP [endoplasmic reticulum] + CoA [endoplasmic reticulum]
   Genes: ACSL5

747. (reversible) (No2) (HMR_1159_REVNo2)
   0.0095785 prot_O95573 [extracellular] + pmet_HMR_1159_REV [endoplasmic reticulum] → 5-oxo-12(R)-hydroxy-eicosa-(8E,10E,14Z)-trienoyl-CoA [endoplasmic reticulum] + AMP [endoplasmic reticulum] + PPi [endoplasmic reticulum]
   Genes: ACSL3

748. (reversible) (No3) (HMR_1159_REVNo3)
   0.0095785 prot_O14975 [extracellular] + pmet_HMR_1159_REV [endoplasmic reticulum] → 5-oxo-12(R)-hydroxy-eicosa-(8E,10E,14Z)-trienoyl-CoA [endoplasmic reticulum] + AMP [endoplasmic reticulum] + PPi [endoplasmic reticulum]
   Genes: SLC27A2

749. (reversible) (No4) (HMR_1159_REVNo4)
   0.0095785 prot_P33121 [extracellular] + pmet_HMR_1159_REV [endoplasmic reticulum] → 5-oxo-12(R)-hydroxy-eicosa-(8E,10E,14Z)-trienoyl-CoA [endoplasmic reticulum] + AMP [endoplasmic reticulum] + PPi [endoplasmic reticulum]
   Genes: ACSL1

750. (reversible) (No5) (HMR_1159_REVNo5)
   0.0095785 prot_Q9ULC5 [extracellular] + pmet_HMR_1159_REV [endoplasmic reticulum] → 5-oxo-12(R)-hydroxy-eicosa-(8E,10E,14Z)-trienoyl-CoA [endoplasmic reticulum] + AMP [endoplasmic reticulum] + PPi [endoplasmic reticulum]
   Genes: ACSL5

751. (reversible) (No2) (HMR_1155_REVNo2)
   2.2694e-06 prot_P20815 [extracellular] + pmet_HMR_1155_REV [endoplasmic reticulum] → 6,7-dihydro-5-oxo-LTB4 [endoplasmic reticulum] + H+ [endoplasmic reticulum] + NADPH [endoplasmic reticulum]
   Genes: CYP3A5

752. (reversible) (No3) (HMR_1155_REVNo3)
   6.5669e-06 prot_P05181 [extracellular] + pmet_HMR_1155_REV [endoplasmic reticulum] → 6,7-dihydro-5-oxo-LTB4 [endoplasmic reticulum] + H+ [endoplasmic reticulum] + NADPH [endoplasmic reticulum]
   Genes: CYP2E1

753. (reversible) (No4) (HMR_1155_REVNo4)
   2.2694e-06 prot_P51589 [extracellular] + pmet_HMR_1155_REV [endoplasmic reticulum] → 6,7-dihydro-5-oxo-LTB4 [endoplasmic reticulum] + H+ [endoplasmic reticulum] + NADPH [endoplasmic reticulum]
   Genes: CYP2J2

754. (reversible) (No5) (HMR_1155_REVNo5)
   2.2694e-06 prot_Q16678 [extracellular] + pmet_HMR_1155_REV [endoplasmic reticulum] → 6,7-dihydro-5-oxo-LTB4 [endoplasmic reticulum] + H+ [endoplasmic reticulum] + NADPH [endoplasmic reticulum]
   Genes: CYP1B1

755. (No2) (HMR_1155No2)
   2.1786e-05 prot_P20815 [extracellular] + pmet_HMR_1155 [endoplasmic reticulum] → 6,7-dihydro-LTB4 [endoplasmic reticulum] + NADP+ [endoplasmic reticulum]
   Genes: CYP3A5

756. (No3) (HMR_1155No3)
   1.177e-05 prot_P05181 [extracellular] + pmet_HMR_1155 [endoplasmic reticulum] → 6,7-dihydro-LTB4 [endoplasmic reticulum] + NADP+ [endoplasmic reticulum]
   Genes: CYP2E1

757. (No4) (HMR_1155No4)
   2.1786e-05 prot_P51589 [extracellular] + pmet_HMR_1155 [endoplasmic reticulum] → 6,7-dihydro-LTB4 [endoplasmic reticulum] + NADP+ [endoplasmic reticulum]
   Genes: CYP2J2

758. (No5) (HMR_1155No5)
   2.1786e-05 prot_Q16678 [extracellular] + pmet_HMR_1155 [endoplasmic reticulum] → 6,7-dihydro-LTB4 [endoplasmic reticulum] + NADP+ [endoplasmic reticulum]
   Genes: CYP1B1

759. (No2) (HMR_1151No2)
   2.1786e-05 prot_P20815 [extracellular] + pmet_HMR_1151 [endoplasmic reticulum] → 6,7-dihydro-5-oxo-LTB4 [endoplasmic reticulum] + NADP+ [endoplasmic reticulum]
   Genes: CYP3A5

760. (No3) (HMR_1151No3)
   1.177e-05 prot_P05181 [extracellular] + pmet_HMR_1151 [endoplasmic reticulum] → 6,7-dihydro-5-oxo-LTB4 [endoplasmic reticulum] + NADP+ [endoplasmic reticulum]
   Genes: CYP2E1

761. (No4) (HMR_1151No4)
   2.1786e-05 prot_P51589 [extracellular] + pmet_HMR_1151 [endoplasmic reticulum] → 6,7-dihydro-5-oxo-LTB4 [endoplasmic reticulum] + NADP+ [endoplasmic reticulum]
   Genes: CYP2J2

762. (No5) (HMR_1151No5)
   2.1786e-05 prot_Q16678 [extracellular] + pmet_HMR_1151 [endoplasmic reticulum] → 6,7-dihydro-5-oxo-LTB4 [endoplasmic reticulum] + NADP+ [endoplasmic reticulum]
   Genes: CYP1B1

763. (arm) (arm_HMR_1190)
   5-oxo-(6E)-12-epi-LTB4 + H+ + NADPH → pmet_HMR_1190  (cytosol)
   Genes: DHRS4 or CBR3

764. (No1) (HMR_1190No1)
   1.5518e-06 prot_Q9BTZ2 [extracellular] + pmet_HMR_1190 [cytosol] → 6-trans-12-epi-LTB4 [cytosol] + NADP+ [cytosol]
   Genes: DHRS4

765. (reversible) (arm) (arm_HMR_1190_REV)
   6-trans-12-epi-LTB4 + NADP+ → pmet_HMR_1190_REV  (cytosol)
   Genes: DHRS4 or CBR3

766. (reversible) (No1) (HMR_1190_REVNo1)
   1.1431e-06 prot_Q9BTZ2 [extracellular] + pmet_HMR_1190_REV [cytosol] → 5-oxo-(6E)-12-epi-LTB4 [cytosol] + H+ [cytosol] + NADPH [cytosol]
   Genes: DHRS4

767. (arm) (arm_HMR_1193)
   5-oxo-(6E)-12-epi-LTB4 + H+ + NADPH → pmet_HMR_1193  (cytosol)
   Genes: CYP2D6 or CYP3A5 or CYP2E1 or CYP2J2 or CYP1B1 or CYP3A7-CYP3A51P

768. (No1) (HMR_1193No1)
   2.1786e-05 prot_P10635 [extracellular] + pmet_HMR_1193 [cytosol] → 6,7-dihydro-5-oxo-12-epi-LTB4 [cytosol] + NADP+ [cytosol]
   Genes: CYP2D6

769. (reversible) (arm) (arm_HMR_1193_REV)
   6,7-dihydro-5-oxo-12-epi-LTB4 + NADP+ → pmet_HMR_1193_REV  (cytosol)
   Genes: CYP2D6 or CYP3A5 or CYP2E1 or CYP2J2 or CYP1B1 or CYP3A7-CYP3A51P

770. (reversible) (No1) (HMR_1193_REVNo1)
   2.2694e-06 prot_P10635 [extracellular] + pmet_HMR_1193_REV [cytosol] → 5-oxo-(6E)-12-epi-LTB4 [cytosol] + H+ [cytosol] + NADPH [cytosol]
   Genes: CYP2D6

771. (reversible) (No2) (HMR_1193_REVNo2)
   2.2694e-06 prot_P20815 [extracellular] + pmet_HMR_1193_REV [cytosol] → 5-oxo-(6E)-12-epi-LTB4 [cytosol] + H+ [cytosol] + NADPH [cytosol]
   Genes: CYP3A5

772. (reversible) (No3) (HMR_1193_REVNo3)
   6.5669e-06 prot_P05181 [extracellular] + pmet_HMR_1193_REV [cytosol] → 5-oxo-(6E)-12-epi-LTB4 [cytosol] + H+ [cytosol] + NADPH [cytosol]
   Genes: CYP2E1

773. (reversible) (No4) (HMR_1193_REVNo4)
   2.2694e-06 prot_P51589 [extracellular] + pmet_HMR_1193_REV [cytosol] → 5-oxo-(6E)-12-epi-LTB4 [cytosol] + H+ [cytosol] + NADPH [cytosol]
   Genes: CYP2J2

774. (reversible) (No5) (HMR_1193_REVNo5)
   2.2694e-06 prot_Q16678 [extracellular] + pmet_HMR_1193_REV [cytosol] → 5-oxo-(6E)-12-epi-LTB4 [cytosol] + H+ [cytosol] + NADPH [cytosol]
   Genes: CYP1B1

775. (reversible) (arm) (arm_HMR_1200_REV)
   6,7-dihydro-5-oxo-12-epi-LTB4 + ATP + CoA → pmet_HMR_1200_REV  (cytosol)
   Genes: ACSL4 or ACSL3 or SLC27A2 or ACSL1 or ACSL5

776. (reversible) (No1) (HMR_1200_REVNo1)
   0.0095785 prot_O60488 [extracellular] + pmet_HMR_1200_REV [cytosol] → 5-oxo-12(S)-hydroxy-eicosa-(8E,10E,14Z)-trienoyl-CoA [cytosol] + AMP [cytosol] + PPi [cytosol]
   Genes: ACSL4

777. (arm) (arm_HMR_1200)
   5-oxo-12(S)-hydroxy-eicosa-(8E,10E,14Z)-trienoyl-CoA + AMP + PPi → pmet_HMR_1200  (cytosol)
   Genes: ACSL4 or ACSL3 or SLC27A2 or ACSL1 or ACSL5

778. (No1) (HMR_1200No1)
   0.00023148 prot_O60488 [extracellular] + pmet_HMR_1200 [cytosol] → 6,7-dihydro-5-oxo-12-epi-LTB4 [cytosol] + ATP [cytosol] + CoA [cytosol]
   Genes: ACSL4

779. (No2) (HMR_1200No2)
   0.00023148 prot_O95573 [extracellular] + pmet_HMR_1200 [cytosol] → 6,7-dihydro-5-oxo-12-epi-LTB4 [cytosol] + ATP [cytosol] + CoA [cytosol]
   Genes: ACSL3

780. (No3) (HMR_1200No3)
   0.00023148 prot_O14975 [extracellular] + pmet_HMR_1200 [cytosol] → 6,7-dihydro-5-oxo-12-epi-LTB4 [cytosol] + ATP [cytosol] + CoA [cytosol]
   Genes: SLC27A2

781. (No4) (HMR_1200No4)
   0.00023148 prot_P33121 [extracellular] + pmet_HMR_1200 [cytosol] → 6,7-dihydro-5-oxo-12-epi-LTB4 [cytosol] + ATP [cytosol] + CoA [cytosol]
   Genes: ACSL1

782. (No5) (HMR_1200No5)
   0.00023148 prot_Q9ULC5 [extracellular] + pmet_HMR_1200 [cytosol] → 6,7-dihydro-5-oxo-12-epi-LTB4 [cytosol] + ATP [cytosol] + CoA [cytosol]
   Genes: ACSL5

783. (reversible) (No2) (HMR_1200_REVNo2)
   0.0095785 prot_O95573 [extracellular] + pmet_HMR_1200_REV [cytosol] → 5-oxo-12(S)-hydroxy-eicosa-(8E,10E,14Z)-trienoyl-CoA [cytosol] + AMP [cytosol] + PPi [cytosol]
   Genes: ACSL3

784. (reversible) (No3) (HMR_1200_REVNo3)
   0.0095785 prot_O14975 [extracellular] + pmet_HMR_1200_REV [cytosol] → 5-oxo-12(S)-hydroxy-eicosa-(8E,10E,14Z)-trienoyl-CoA [cytosol] + AMP [cytosol] + PPi [cytosol]
   Genes: SLC27A2

785. (reversible) (No4) (HMR_1200_REVNo4)
   0.0095785 prot_P33121 [extracellular] + pmet_HMR_1200_REV [cytosol] → 5-oxo-12(S)-hydroxy-eicosa-(8E,10E,14Z)-trienoyl-CoA [cytosol] + AMP [cytosol] + PPi [cytosol]
   Genes: ACSL1

786. (reversible) (No5) (HMR_1200_REVNo5)
   0.0095785 prot_Q9ULC5 [extracellular] + pmet_HMR_1200_REV [cytosol] → 5-oxo-12(S)-hydroxy-eicosa-(8E,10E,14Z)-trienoyl-CoA [cytosol] + AMP [cytosol] + PPi [cytosol]
   Genes: ACSL5